# Microbial metabolism in diverse environments - Yersinia rochesterensis (part 2 of 2)
KEGG pathway ykr01120
Organism: Yersinia rochesterensis (Prokaryotes > Bacteria > Enterobacteria > Yersinia)
Genes are placed on KEGG's reference pathway by orthology. The organism may not use every step.

Further reactions
  5-Aminolevulinate <=> Porphobilinogen. 2 5-Aminolevulinate <=> Porphobilinogen + 2 H2O (R00036, EC 4.2.1.24). Catalysed by porphobilinogen synthase: CH54_2847.
  Porphobilinogen <=> Hydroxymethylbilane. 4 Porphobilinogen + H2O <=> Hydroxymethylbilane + 4 Ammonia (R00084, EC 2.5.1.61). Catalysed by hydroxymethylbilane synthase: hemC (CH54_2772).
  Hydroxymethylbilane <=> Uroporphyrinogen III. Hydroxymethylbilane <=> Uroporphyrinogen III + H2O (R03165, EC 4.2.1.75). Catalysed by uroporphyrinogen-III synthase: CH54_2771.
  Uroporphyrinogen III <=> Precorrin 2. 2 S-Adenosyl-L-methionine + Uroporphyrinogen III <=> 2 S-Adenosyl-L-homocysteine + Precorrin 2 (R03194, EC 2.1.1.107). Catalysed by uroporphyrin-III C-methyltransferase / precorrin-2 dehydrogenase / sirohydrochlorin ferrochelatase: cobA (CH54_1695), cobA (CH54_2299); uroporphyrin-III C-methyltransferase: cobA (CH54_961); uroporphyrin-III C-methyltransferase: CH54_2770.
  Precorrin 2 <=> Sirohydrochlorin. Precorrin 2 + NAD+ <=> Sirohydrochlorin + NADH + H+ (R03947, EC 1.3.1.76). Catalysed by uroporphyrin-III C-methyltransferase / precorrin-2 dehydrogenase / sirohydrochlorin ferrochelatase: cobA.
  Isocitrate <=> Glyoxylate. Isocitrate <=> Succinate + Glyoxylate (R00479, EC 4.1.3.1). Catalysed by isocitrate/methylisocitrate lyase: aceA (CH54_2906).
  3-Phospho-D-glycerate <=> 3-Phosphonooxypyruvate. 3-Phospho-D-glycerate + NAD+ <=> 3-Phosphonooxypyruvate + NADH + H+ (R01513, EC 1.1.1.95). Catalysed by D-3-phosphoglycerate dehydrogenase / 2-oxoglutarate reductase: CH54_3399.
  Glycerone phosphate <=> Methylglyoxal. Glycerone phosphate <=> Methylglyoxal + Orthophosphate (R01016, EC 4.2.3.3). Catalysed by methylglyoxal synthase: mgsA (CH54_19).
  D-Ribose 5-phosphate <=> 5-Phospho-alpha-D-ribose 1-diphosphate. ATP + D-Ribose 5-phosphate <=> AMP + 5-Phospho-alpha-D-ribose 1-diphosphate (R01049, EC 2.7.6.1). Catalysed by ribose-phosphate pyrophosphokinase: prs (CH54_659).
  L-Serine <=> O-Acetyl-L-serine. L-Serine + Acetyl-CoA <=> O-Acetyl-L-serine + CoA (R00586, EC 2.3.1.30). Catalysed by serine O-acetyltransferase: cysE (CH54_2664).
  Hydrogen sulfide + O-Acetyl-L-serine <=> Acetate + L-Cysteine. O-Acetyl-L-serine + Hydrogen sulfide <=> L-Cysteine + Acetate (R00897, EC 2.5.1.47). Catalysed by cysteine synthase: cysK (CH54_1294), CH54_3697.
  L-Serine <=> 5,10-Methylenetetrahydromethanopterin. L-Serine + 5,6,7,8-Tetrahydromethanopterin <=> 5,10-Methylenetetrahydromethanopterin + Glycine + H2O (R09099, EC 2.1.2.1). Catalysed by glycine hydroxymethyltransferase: CH54_1475.
  2-Phospho-D-glycerate <=> 3-Phospho-D-glycerate (R01518, EC 5.4.2.11, 5.4.2.12). Catalysed by 2,3-bisphosphoglycerate-dependent phosphoglycerate mutase: CH54_1123; 2,3-bisphosphoglycerate-independent phosphoglycerate mutase: gpmI (CH54_2659); 2,3-bisphosphoglycerate-dependent phosphoglycerate mutase: CH54_1851.
  alpha-D-Glucose 6-phosphate <=> beta-D-Fructose 6-phosphate (R02740, EC 5.3.1.9). Catalysed by glucose-6-phosphate isomerase: CH54_2915.
  4-Hydroxybenzoate <=> Phenol. 4-Hydroxybenzoate <=> Phenol + CO2 (R01238, EC 4.1.1.61). Catalysed by flavin prenyltransferase: CH54_3900.
  Formate <=> CO2. Formate + NAD+ <=> H+ + CO2 + NADH (R00519, EC 1.17.1.9). Catalysed by formate dehydrogenase major subunit: fdnG (CH54_2459), CH54_2460; formate dehydrogenase iron-sulfur subunit: fdxH (CH54_2458); formate dehydrogenase subunit gamma: CH54_2457.
  S-(Hydroxymethyl)glutathione <=> S-Formylglutathione. S-(Hydroxymethyl)glutathione + NAD+ <=> S-Formylglutathione + NADH + H+ (R06983, EC 1.1.1.284). Catalysed by S-(hydroxymethyl)glutathione dehydrogenase / alcohol dehydrogenase: CH54_1031.
  S-Formylglutathione <=> Formate. S-Formylglutathione + H2O <=> Formate + Glutathione (R00527, EC 3.1.2.12). Catalysed by S-formylglutathione hydrolase: fghA (CH54_1032).
  D-Gluconic acid <=> 6-Phospho-D-gluconate. ATP + D-Gluconic acid <=> ADP + 6-Phospho-D-gluconate (R01737, EC 2.7.1.12). Catalysed by gluconokinase: CH54_2358, CH54_3941.
  D-Gluconic acid <=> 2-Keto-D-gluconic acid. D-Gluconic acid + NADP+ <=> 2-Keto-D-gluconic acid + NADPH + H+ (R01739, EC 1.1.1.215). Catalysed by glyoxylate/hydroxypyruvate/2-ketogluconate reductase: CH54_2481.
  2-Dehydro-3-deoxy-D-gluconate <=> (4S)-4,6-Dihydroxy-2,5-dioxohexanoate. 2-Dehydro-3-deoxy-D-gluconate + NAD+ <=> (4S)-4,6-Dihydroxy-2,5-dioxohexanoate + NADH + H+ (R01542, EC 1.1.1.127). Catalysed by 2-dehydro-3-deoxy-D-gluconate 5-dehydrogenase: kduD (CH54_232).
  L-Aspartate 4-semialdehyde <=> (2S,4S)-4-Hydroxy-2,3,4,5-tetrahydrodipicolinate. L-Aspartate 4-semialdehyde + Pyruvate <=> (2S,4S)-4-Hydroxy-2,3,4,5-tetrahydrodipicolinate + H2O (R10147, EC 4.3.3.7). Catalysed by 4-hydroxy-tetrahydrodipicolinate synthase: dapA (CH54_1345).
  3-Hydroxypimeloyl-CoA <=> 3-Oxopimeloyl-CoA. 3-Hydroxypimeloyl-CoA + NAD+ <=> 3-Oxopimeloyl-CoA + NADH + H+ (R05305, EC 1.1.1.35). Catalysed by 3-hydroxyacyl-CoA dehydrogenase / enoyl-CoA hydratase / 3-hydroxybutyryl-CoA epimerase: fadJ; 3-hydroxyacyl-CoA dehydrogenase / enoyl-CoA hydratase / 3-hydroxybutyryl-CoA epimerase / enoyl-CoA isomerase: fadB.
  3-Oxopimeloyl-CoA <=> Glutaryl-CoA. 3-Oxopimeloyl-CoA + CoA <=> Glutaryl-CoA + Acetyl-CoA (R05586, EC 2.3.1.16). Catalysed by acetyl-CoA acyltransferase: fadA, fadI.
  Urea <=> HCO3- + Ammonia. Urea + 2 H2O <=> HCO3- + 2 Ammonia (R13420, EC 3.5.1.5). Catalysed by urease subunit alpha: ureC (CH54_1555); urease subunit beta: ureB (CH54_1556); urease subunit gamma: ureA (CH54_1557).
  Ammonia <=> L-Glutamine. ATP + L-Glutamate + Ammonia <=> ADP + Orthophosphate + L-Glutamine (R00253, EC 6.3.1.2). Catalysed by glutamine synthetase: glnA (CH54_2566).
  Dimethyl sulfide <=> Dimethyl sulfoxide. Dimethyl sulfide + Menaquinone + H2O <=> Dimethyl sulfoxide + Menaquinol (R09501, EC 1.8.5.3). Catalysed by anaerobic dimethyl sulfoxide reductase subunit A: CH54_1256, CH54_1635; anaerobic dimethyl sulfoxide reductase subunit B: dmsB (CH54_1257), dmsB (CH54_1634); anaerobic dimethyl sulfoxide reductase subunit C: CH54_1258, CH54_1633.
  Acrylic acid <=> Acrylamide. Acrylic acid + Ammonia <=> Acrylamide + H2O (R05551, EC 3.5.1.4). Catalysed by amidase: CH54_1642.
  3'-Phosphoadenylyl sulfate <=> Adenylyl sulfate. 3'-Phosphoadenylyl sulfate + H2O <=> Adenylyl sulfate + Orthophosphate (R00508, EC 3.1.3.7). Catalysed by 3'(2'), 5'-bisphosphate nucleotidase: cysQ (CH54_2014).
  O-Succinyl-L-homoserine + Hydrogen sulfide <=> L-Homocysteine + Succinate (R01288, EC 2.5.1.48). Catalysed by cystathionine gamma-synthase: metB (CH54_2692).
  Hydrogen sulfide <=> Polysulfide. n Hydrogen sulfide + n Quinone <=> Polysulfide + n Hydroquinone (R10152, EC 1.8.5.4). Catalysed by sulfide:quinone oxidoreductase: CH54_1704.
  Thiosulfate <=> Sulfite. Thiosulfate + Cyanide ion <=> Sulfite + Thiocyanate (R01931, EC 2.8.1.1). Catalysed by thiosulfate/3-mercaptopyruvate sulfurtransferase: CH54_1073; thiosulfate sulfurtransferase: CH54_2337.
  D-Glucose 1-phosphate <=> UDP-glucose. UTP + D-Glucose 1-phosphate <=> Diphosphate + UDP-glucose (R00289, EC 2.7.7.9). Catalysed by UTP--glucose-1-phosphate uridylyltransferase: galU (CH54_987), galU (CH54_988).
  UDP-glucose <=> UDP-glucuronate. UDP-glucose + H2O + 2 NAD+ <=> UDP-glucuronate + 2 NADH + 2 H+ (R00286, EC 1.1.1.22). Catalysed by UDPglucose 6-dehydrogenase: CH54_556.
  O-Phospho-L-serine <=> L-Serine. O-Phospho-L-serine + H2O <=> L-Serine + Orthophosphate (R00582, EC 3.1.3.3). Catalysed by phosphoserine phosphatase: serB (CH54_1863).
  (R)-Lactate <=> Pyruvate. (R)-Lactate + NAD+ <=> Pyruvate + NADH + H+ (R00704, EC 1.1.1.28). Catalysed by D-lactate dehydrogenase (quinone): CH54_1083; D-lactate dehydrogenase: CH54_360.
  Ethanol <=> Acetaldehyde. Ethanol + NADP+ <=> Acetaldehyde + NADPH + H+ (R00746, EC 1.1.1.2). Catalysed by alcohol dehydrogenase (NADP+): CH54_3064.
  Ethanol <=> Acetaldehyde. Ethanol + NAD+ <=> Acetaldehyde + NADH + H+ (R00754, EC 1.1.1.1). Catalysed by S-(hydroxymethyl)glutathione dehydrogenase / alcohol dehydrogenase: CH54_1031; acetaldehyde dehydrogenase / alcohol dehydrogenase: CH54_551.
  D-Fructose 1-phosphate <=> Glycerone phosphate. D-Fructose 1-phosphate <=> Glycerone phosphate + D-Glyceraldehyde (R02568, EC 4.1.2.13). Catalysed by fructose-bisphosphate aldolase, class II: fbaA.
  D-Glucose 1-phosphate <=> alpha-D-Glucose. D-Glucose 1-phosphate + H2O <=> alpha-D-Glucose + Orthophosphate (R00947, EC 3.1.3.10). Catalysed by glucose-1-phosphatase: CH54_3878; glucose-1-phosphatase: CH54_2568.
  alpha-D-Glucose <=> beta-D-Glucose (R01602, EC 5.1.3.3). Catalysed by aldose 1-epimerase: galM (CH54_1121).
  beta-D-Glucose <=> beta-D-Glucose 6-phosphate. ATP + beta-D-Glucose <=> ADP + beta-D-Glucose 6-phosphate (R01600, EC 2.7.1.2). Catalysed by glucokinase: glk (CH54_1272).
  alpha-D-Glucose <=> alpha-D-Glucose 6-phosphate. ATP + alpha-D-Glucose <=> ADP + alpha-D-Glucose 6-phosphate (R01786, EC 2.7.1.2). Catalysed by glucokinase: glk.
  D-Glucose 1-phosphate <=> alpha-D-Glucose 6-phosphate (R00959, EC 5.4.2.2). Catalysed by phosphoglucomutase: pgm (CH54_1171).
  Butanal <=> Butanoyl-CoA. Butanal + CoA + NAD+ <=> Butanoyl-CoA + NADH + H+ (R01172, EC 1.2.1.10). Catalysed by acetaldehyde dehydrogenase / alcohol dehydrogenase: CH54_551.
  Butanoyl-CoA <=> Crotonoyl-CoA. Butanoyl-CoA + NAD+ <=> Crotonoyl-CoA + NADH + H+ (R01171, EC 1.3.1.44). Catalysed by enoyl-[acyl-carrier protein] reductase / trans-2-enoyl-CoA reductase (NAD+): CH54_2502.
  myo-Inositol <=> 2,4,6/3,5-Pentahydroxycyclohexanone. myo-Inositol + NAD+ <=> 2,4,6/3,5-Pentahydroxycyclohexanone + NADH + H+ (R01183, EC 1.1.1.18). Catalysed by myo-inositol 2-dehydrogenase / D-chiro-inositol 1-dehydrogenase: CH54_2365.
  2,4,6/3,5-Pentahydroxycyclohexanone <=> 3D-3,5/4-Trihydroxycyclohexane-1,2-dione. 2,4,6/3,5-Pentahydroxycyclohexanone <=> 3D-3,5/4-Trihydroxycyclohexane-1,2-dione + H2O (R02782, EC 4.2.1.44). Catalysed by inosose dehydratase: iolE (CH54_2363).
  3D-3,5/4-Trihydroxycyclohexane-1,2-dione <=> 5-Deoxy-D-glucuronate. 3D-3,5/4-Trihydroxycyclohexane-1,2-dione + H2O <=> 5-Deoxy-D-glucuronate (R08603, EC 3.7.1.22). Catalysed by 3D-(3,5/4)-trihydroxycyclohexane-1,2-dione acylhydrolase (decyclizing): iolD (CH54_2366).
  5-Deoxy-D-glucuronate <=> 2-Deoxy-5-keto-D-gluconic acid (R08503, EC 5.3.1.30). Catalysed by 5-deoxy-glucuronate isomerase: iolB (CH54_2369).
  2-Deoxy-5-keto-D-gluconic acid <=> 2-Deoxy-5-keto-D-gluconic acid 6-phosphate. 2-Deoxy-5-keto-D-gluconic acid + ATP <=> 2-Deoxy-5-keto-D-gluconic acid 6-phosphate + ADP (R05661, EC 2.7.1.92). Catalysed by 5-dehydro-2-deoxygluconokinase: iolC (CH54_2367).
  Benzoyl phosphate <=> Benzoate. Benzoyl phosphate + H2O <=> Benzoate + Orthophosphate (R01421, EC 3.6.1.7). Catalysed by acylphosphatase: CH54_25.
  D-Glucuronate <=> D-Fructuronate (R01482, EC 5.3.1.12). Catalysed by glucuronate isomerase: CH54_3078.
  Pyridoxamine <=> Pyridoxal. Pyridoxamine + H2O + Oxygen <=> Pyridoxal + Ammonia + Hydrogen peroxide (R01710, EC 1.4.3.5). Catalysed by pyridoxamine 5'-phosphate oxidase: pdxH (CH54_321).
  Pyridoxine <=> Pyridoxal. Pyridoxine + Oxygen <=> Pyridoxal + Hydrogen peroxide (R01711, EC 1.4.3.5). Catalysed by pyridoxamine 5'-phosphate oxidase: pdxH.
  L-Homoserine <=> O-Phospho-L-homoserine. ATP + L-Homoserine <=> ADP + O-Phospho-L-homoserine (R01771, EC 2.7.1.39). Catalysed by homoserine kinase: thrB (CH54_1847).
  O-Phospho-L-homoserine <=> L-Threonine. O-Phospho-L-homoserine + H2O <=> L-Threonine + Orthophosphate (R01466, EC 4.2.3.1). Catalysed by threonine synthase: thrC (CH54_1846).
  L-Threonine <=> Glycine. L-Threonine <=> Glycine + Acetaldehyde (R00751, EC 4.1.2.48). Catalysed by threonine aldolase: CH54_4060.
  L-Homoserine <=> L-Aspartate 4-semialdehyde. L-Homoserine + NAD+ <=> L-Aspartate 4-semialdehyde + NADH + H+ (R01773, EC 1.1.1.3). Catalysed by bifunctional aspartokinase / homoserine dehydrogenase 1: CH54_1848; bifunctional aspartokinase / homoserine dehydrogenase 2: CH54_2693.
  L-Homoserine <=> L-Aspartate 4-semialdehyde. L-Homoserine + NADP+ <=> L-Aspartate 4-semialdehyde + NADPH + H+ (R01775, EC 1.1.1.3). Catalysed by bifunctional aspartokinase / homoserine dehydrogenase 1: CH54_1848; bifunctional aspartokinase / homoserine dehydrogenase 2: CH54_2693.
  L-Homoserine <=> O-Succinyl-L-homoserine. Succinyl-CoA + L-Homoserine <=> CoA + O-Succinyl-L-homoserine (R01777, EC 2.3.1.46). Catalysed by homoserine O-succinyltransferase/O-acetyltransferase: metA (CH54_2904).
  Pectate <=> 4-(4-Deoxy-alpha-D-gluc-4-enuronosyl)-D-galacturonate. Pectate <=> 4-(4-Deoxy-alpha-D-gluc-4-enuronosyl)-D-galacturonate + Pectate (R02361, EC 4.2.2.2, 4.2.2.9). Catalysed by pectate lyase: CH54_2402; pectate disaccharide-lyase: CH54_231.
  4-(4-Deoxy-alpha-D-gluc-4-enuronosyl)-D-galacturonate <=> 5-Dehydro-4-deoxy-D-glucuronate. 4-(4-Deoxy-alpha-D-gluc-4-enuronosyl)-D-galacturonate <=> 2 5-Dehydro-4-deoxy-D-glucuronate (R04382, EC 4.2.2.6). Catalysed by oligogalacturonide lyase: CH54_221.
  D-Mannonate <=> D-Fructuronate. D-Mannonate + NAD+ <=> D-Fructuronate + NADH + H+ (R02454, EC 1.1.1.57). Catalysed by fructuronate reductase: CH54_4005.
  N-Succinyl-LL-2,6-diaminoheptanedioate <=> LL-2,6-Diaminoheptanedioate. N-Succinyl-LL-2,6-diaminoheptanedioate + H2O <=> Succinate + LL-2,6-Diaminoheptanedioate (R02734, EC 3.5.1.18). Catalysed by succinyl-diaminopimelate desuccinylase: dapE (CH54_1336).
  LL-2,6-Diaminoheptanedioate <=> meso-2,6-Diaminoheptanedioate (R02735, EC 5.1.1.7). Catalysed by diaminopimelate epimerase: dapF (CH54_2776).
  meso-2,6-Diaminoheptanedioate <=> L-Lysine. meso-2,6-Diaminoheptanedioate <=> L-Lysine + CO2 (R00451, EC 4.1.1.20). Catalysed by diaminopimelate decarboxylase: lysA (CH54_3476).
  D-Fructose <=> D-Fructose 1-phosphate. Protein N(pi)-phospho-L-histidine + D-Fructose <=> Protein histidine + D-Fructose 1-phosphate (R03232, EC 2.7.1.202). Catalysed by fructose PTS system EIIBC or EIIC component: CH54_4014.
  7-Methyl-3-oxo-6-octenoyl-CoA <=> 5-Methylhex-4-enoyl-CoA + Acetyl-CoA. 7-Methyl-3-oxo-6-octenoyl-CoA + CoA <=> 5-Methylhex-4-enoyl-CoA + Acetyl-CoA (R08091, EC 2.3.1.16). Catalysed by acetyl-CoA acyltransferase: fadA, fadI.
  (2E)-5-Methylhexa-2,4-dienoyl-CoA <=> 3-Hydroxy-5-methylhex-4-enoyl-CoA. (2E)-5-Methylhexa-2,4-dienoyl-CoA + H2O <=> 3-Hydroxy-5-methylhex-4-enoyl-CoA (R08093, EC 4.2.1.17). Catalysed by 3-hydroxyacyl-CoA dehydrogenase / enoyl-CoA hydratase / 3-hydroxybutyryl-CoA epimerase: fadJ; 3-hydroxyacyl-CoA dehydrogenase / enoyl-CoA hydratase / 3-hydroxybutyryl-CoA epimerase / enoyl-CoA isomerase: fadB.
  3-Hydroxy-5-methylhex-4-enoyl-CoA <=> 5-Methyl-3-oxo-4-hexenoyl-CoA. 3-Hydroxy-5-methylhex-4-enoyl-CoA + NAD+ <=> 5-Methyl-3-oxo-4-hexenoyl-CoA + NADH + H+ (R08094, EC 1.1.1.35). Catalysed by 3-hydroxyacyl-CoA dehydrogenase / enoyl-CoA hydratase / 3-hydroxybutyryl-CoA epimerase: fadJ; 3-hydroxyacyl-CoA dehydrogenase / enoyl-CoA hydratase / 3-hydroxybutyryl-CoA epimerase / enoyl-CoA isomerase: fadB.
  5-Methyl-3-oxo-4-hexenoyl-CoA <=> 3-Methylcrotonyl-CoA. 5-Methyl-3-oxo-4-hexenoyl-CoA + CoA <=> 3-Methylcrotonyl-CoA + Acetyl-CoA (R08095, EC 2.3.1.16). Catalysed by acetyl-CoA acyltransferase: fadA, fadI.
  O-Phospho-L-serine <=> 3-Phosphonooxypyruvate. O-Phospho-L-serine + 2-Oxoglutarate <=> 3-Phosphonooxypyruvate + L-Glutamate (R04173, EC 2.6.1.52). Catalysed by phosphoserine aminotransferase: serC (CH54_4092).
  2,3,4,5-Tetrahydrodipicolinate <=> (2S,4S)-4-Hydroxy-2,3,4,5-tetrahydrodipicolinate. 2,3,4,5-Tetrahydrodipicolinate + NAD+ + H2O <=> (2S,4S)-4-Hydroxy-2,3,4,5-tetrahydrodipicolinate + NADH + H+ (R04198, EC 1.17.1.8). Catalysed by 4-hydroxy-tetrahydrodipicolinate reductase: dapB (CH54_1828).
  2,3,4,5-Tetrahydrodipicolinate <=> (2S,4S)-4-Hydroxy-2,3,4,5-tetrahydrodipicolinate. 2,3,4,5-Tetrahydrodipicolinate + NADP+ + H2O <=> (2S,4S)-4-Hydroxy-2,3,4,5-tetrahydrodipicolinate + NADPH + H+ (R04199, EC 1.17.1.8). Catalysed by 4-hydroxy-tetrahydrodipicolinate reductase: dapB.
  Protoanemonin <=> cis-Acetylacrylate. Protoanemonin + H2O <=> cis-Acetylacrylate (R05510, EC 3.1.1.45). Catalysed by carboxymethylenebutenolidase: CH54_2834.
  2,3,4,5-Tetrahydrodipicolinate <=> N-Succinyl-2-L-amino-6-oxoheptanedioate. Succinyl-CoA + 2,3,4,5-Tetrahydrodipicolinate + H2O <=> CoA + N-Succinyl-2-L-amino-6-oxoheptanedioate (R04365, EC 2.3.1.117). Catalysed by 2,3,4,5-tetrahydropyridine-2,6-dicarboxylate N-succinyltransferase: dapD (CH54_3517).
  N-Succinyl-LL-2,6-diaminoheptanedioate <=> N-Succinyl-2-L-amino-6-oxoheptanedioate. N-Succinyl-LL-2,6-diaminoheptanedioate + 2-Oxoglutarate <=> N-Succinyl-2-L-amino-6-oxoheptanedioate + L-Glutamate (R04475, EC 2.6.1.17). Catalysed by acetylornithine/N-succinyldiaminopimelate aminotransferase: astC (CH54_2286).
  cis-4-Carboxymethylenebut-2-en-4-olide <=> 2-Maleylacetate. cis-4-Carboxymethylenebut-2-en-4-olide + H2O <=> 2-Maleylacetate (R03893, EC 3.1.1.45). Catalysed by carboxymethylenebutenolidase: CH54_2834.
  trans-3-Chloro-2-propene-1-ol <=> trans-3-Chloroallyl aldehyde. trans-3-Chloro-2-propene-1-ol + NAD+ <=> trans-3-Chloroallyl aldehyde + NADH + H+ (R05233, EC 1.1.1.1). Catalysed by S-(hydroxymethyl)glutathione dehydrogenase / alcohol dehydrogenase: CH54_1031; acetaldehyde dehydrogenase / alcohol dehydrogenase: CH54_551.
  cis-3-Chloro-2-propene-1-ol <=> cis-3-Chloroallyl aldehyde. cis-3-Chloro-2-propene-1-ol + NAD+ <=> cis-3-Chloroallyl aldehyde + NADH + H+ (R05234, EC 1.1.1.1). Catalysed by S-(hydroxymethyl)glutathione dehydrogenase / alcohol dehydrogenase: CH54_1031; acetaldehyde dehydrogenase / alcohol dehydrogenase: CH54_551.
  Benzoylacetyl-CoA <=> Benzoyl-CoA. Benzoylacetyl-CoA + CoA <=> Benzoyl-CoA + Acetyl-CoA (R05506, EC 2.3.1.16). Catalysed by acetyl-CoA acyltransferase: fadA, fadI.
  cis-2-Chloro-4-carboxymethylenebut-2-en-1,4-olide <=> 2-Chloromaleylacetate. cis-2-Chloro-4-carboxymethylenebut-2-en-1,4-olide + H2O <=> 2-Chloromaleylacetate (R05511, EC 3.1.1.45). Catalysed by carboxymethylenebutenolidase: CH54_2834.
  trans-4-Carboxymethylenebut-2-en-4-olide <=> 2-Maleylacetate. trans-4-Carboxymethylenebut-2-en-4-olide + H2O <=> 2-Maleylacetate (R06838, EC 3.1.1.45). Catalysed by carboxymethylenebutenolidase: CH54_2834.
  D-Mannonate <=> 2-Dehydro-3-deoxy-D-gluconate. D-Mannonate <=> 2-Dehydro-3-deoxy-D-gluconate + H2O (R05606, EC 4.2.1.8). Catalysed by mannonate dehydratase: uxuA (CH54_4006).
  2,5-Dichloro-carboxymethylenebut-2-en-4-olide <=> 2,5-Dichloro-4-oxohex-2-enedioate. 2,5-Dichloro-carboxymethylenebut-2-en-4-olide + H2O <=> 2,5-Dichloro-4-oxohex-2-enedioate (R06835, EC 3.1.1.45). Catalysed by carboxymethylenebutenolidase: CH54_2834.
  1-Hydroxymethylnaphthalene <=> 1-Naphthaldehyde. 1-Hydroxymethylnaphthalene + NAD+ <=> 1-Naphthaldehyde + NADH + H+ (R06917, EC 1.1.1.1). Catalysed by S-(hydroxymethyl)glutathione dehydrogenase / alcohol dehydrogenase: CH54_1031; acetaldehyde dehydrogenase / alcohol dehydrogenase: CH54_551.
  (2-Naphthyl)methanol <=> 2-Naphthaldehyde. (2-Naphthyl)methanol + NAD+ <=> 2-Naphthaldehyde + NADH + H+ (R06927, EC 1.1.1.1). Catalysed by S-(hydroxymethyl)glutathione dehydrogenase / alcohol dehydrogenase: CH54_1031; acetaldehyde dehydrogenase / alcohol dehydrogenase: CH54_551.
  2-Phenylacetamide <=> Phenylacetic acid. 2-Phenylacetamide + H2O <=> Phenylacetic acid + Ammonia (R02540, EC 3.5.1.4). Catalysed by amidase: CH54_1642.
  Benzamide <=> Benzoate. Benzamide + H2O <=> Benzoate + Ammonia (R05590, EC 3.5.1.4). Catalysed by amidase: CH54_1642.
  Trinitrotoluene <=> 4-Hydroxylamino-2,6-dinitrotoluene. Trinitrotoluene + 2 NADPH + 2 H+ <=> 4-Hydroxylamino-2,6-dinitrotoluene + 2 NADP+ + H2O (R08014, EC 1.-.-.-). Catalysed by N-ethylmaleimide reductase: CH54_307.
  2,4-Diamino-6-nitrotoluene <=> 2,4-Diamino-6-hydroxylaminotoluene (R08034, EC 1.12.99.6). Catalysed by hydrogenase large subunit: CH54_3222; hydrogenase small subunit: CH54_3219.
  Trinitrotoluene <=> 4-Hydroxylamino-2,6-dinitrotoluene. Trinitrotoluene + 2 NADH + 2 H+ <=> 4-Hydroxylamino-2,6-dinitrotoluene + 2 NAD+ + H2O (R08017, EC 1.-.-.-). Catalysed by N-ethylmaleimide reductase: CH54_307.
  Trinitrotoluene <=> 2-Hydroxylamino-4,6-dinitrotoluene. Trinitrotoluene + 2 NADH + 2 H+ <=> 2-Hydroxylamino-4,6-dinitrotoluene + 2 NAD+ + H2O (R08042, EC 1.-.-.-). Catalysed by N-ethylmaleimide reductase: CH54_307.
  5-Fluoromuconolactone <=> 2-Maleylacetate. 5-Fluoromuconolactone + H2O <=> 2-Maleylacetate + Hydrofluoric acid (R08120, EC 3.1.1.45). Catalysed by carboxymethylenebutenolidase: CH54_2834.
  4-Fluoromuconolactone <=> 2-Maleylacetate. 4-Fluoromuconolactone + H2O <=> 2-Maleylacetate + Hydrofluoric acid (R08121, EC 3.1.1.45). Catalysed by carboxymethylenebutenolidase: CH54_2834.
  2,3,5-Trichlorodienelactone <=> 2,3,5-Trichloromaleylacetate. 2,3,5-Trichlorodienelactone + H2O <=> 2,3,5-Trichloromaleylacetate (R09136, EC 3.1.1.45). Catalysed by carboxymethylenebutenolidase: CH54_2834.
  3-Chloro-2-methyldienelactone <=> 3-Chloro-2-methylmaleylacetate. 3-Chloro-2-methyldienelactone + H2O <=> 3-Chloro-2-methylmaleylacetate (R09220, EC 3.1.1.45). Catalysed by carboxymethylenebutenolidase: CH54_2834.
  2-Chloro-5-methyl-cis-dienelactone <=> 2-Chloro-5-methylmaleylacetate. 2-Chloro-5-methyl-cis-dienelactone + H2O <=> 2-Chloro-5-methylmaleylacetate (R09222, EC 3.1.1.45). Catalysed by carboxymethylenebutenolidase: CH54_2834.
  1D-chiro-Inositol <=> 1-Keto-D-chiro-inositol. 1D-chiro-Inositol + NAD+ <=> 1-Keto-D-chiro-inositol + NADH + H+ (R09951, EC 1.1.1.369). Catalysed by myo-inositol 2-dehydrogenase / D-chiro-inositol 1-dehydrogenase: CH54_2365.
  1-Keto-D-chiro-inositol <=> 2,4,6/3,5-Pentahydroxycyclohexanone (R09952, EC 5.3.99.11). Catalysed by 2-keto-myo-inositol isomerase: CH54_2371.
  3,24-Dioxocholest-4-en-26-oyl-CoA <=> 3-Oxochol-4-en-24-oyl-CoA. 3,24-Dioxocholest-4-en-26-oyl-CoA + CoA <=> 3-Oxochol-4-en-24-oyl-CoA + Propanoyl-CoA (R13467, EC 2.3.1.16). Catalysed by acetyl-CoA acyltransferase: fadA, fadI.
  3,22-Dioxochol-4-en-24-oyl-CoA <=> 3-Oxopregnene-20-carboxyl-CoA. 3,22-Dioxochol-4-en-24-oyl-CoA + CoA <=> 3-Oxopregnene-20-carboxyl-CoA + Acetyl-CoA (R13471, EC 2.3.1.16). Catalysed by acetyl-CoA acyltransferase: fadA, fadI.
  3-[(3aS,4S,5R,7aS)-5-Hydroxy-7a-methyl-1-oxooctahydro-1H-inden-4-yl]-3-oxopropanoyl-CoA <=> (3aS,4S,5R,7aS)-5-Hydroxy-7a-methyl-1-oxooctahydro-1H-indene-4-carboxyl-CoA + Acetyl-CoA. 3-[(3aS,4S,5R,7aS)-5-Hydroxy-7a-methyl-1-oxooctahydro-1H-inden-4-yl]-3-oxopropanoyl-CoA + CoA <=> (3aS,4S,5R,7aS)-5-Hydroxy-7a-methyl-1-oxooctahydro-1H-indene-4-carboxyl-CoA + Acetyl-CoA (R13479, EC 2.3.1.16). Catalysed by acetyl-CoA acyltransferase: fadA, fadI.
  9-Carboxy-6-methyl-3,7-dioxononanoyl-CoA <=> 7-Carboxy-4-methyl-5-oxoheptanoyl-CoA. 9-Carboxy-6-methyl-3,7-dioxononanoyl-CoA + CoA <=> 7-Carboxy-4-methyl-5-oxoheptanoyl-CoA + Acetyl-CoA (R13483, EC 2.3.1.16). Catalysed by acetyl-CoA acyltransferase: fadA, fadI.

Other genes on the map
  CH54_233: kduI/IolB family protein [K01815; EC 5.3.1.17]
  fdx (CH54_1461): ferredoxin, 2Fe-2S type, ISC system [K04755]
  CH54_234: cupin domain protein [K26933; EC 4.2.99.25]

Modules complete in this genome
  Pentose phosphate pathway (Pentose phosphate cycle) (M00004)
  Pentose phosphate pathway, oxidative phase, glucose-6P => ribulose-5P (M00006)
  Pentose phosphate pathway, non-oxidative phase, fructose-6P => ribose-5P (M00007)
  Entner-Doudoroff pathway, glucose-6P => glyceraldehyde-3P + pyruvate (M00008)
  Assimilatory sulfate reduction, sulfate => H2S (M00176)
  Dissimilatory nitrate reduction, nitrate => ammonia (M00530)
  Galacturonate degradation, bacteria, galacturonate => pyruvate + glyceraldehyde-3P (M00631)
  Phosphate acetyltransferase-acetate kinase pathway, acetyl-CoA => acetate (M00579)
  CAM (Crassulacean acid metabolism), dark (M00168)

Related pathways
  Glycolysis / Gluconeogenesis; Citrate cycle (TCA cycle); Pentose phosphate pathway; Fructose and mannose metabolism; Ascorbate and aldarate metabolism; Purine metabolism; Glycine, serine and threonine metabolism; Lysine biosynthesis; Lysine degradation; Tyrosine metabolism; Phenylalanine metabolism; Chlorocyclohexane and chlorobenzene degradation; Benzoate degradation; Fluorobenzoate degradation; Phosphonate and phosphinate metabolism; Inositol phosphate metabolism; Pyruvate metabolism; Toluene degradation; Chloroalkane and chloroalkene degradation; Naphthalene degradation; Aminobenzoate degradation; Glyoxylate and dicarboxylate metabolism; Nitrotoluene degradation; Styrene degradation; Methane metabolism; Carbon fixation by Calvin cycle; Other carbon fixation pathways; Vitamin B6 metabolism; Nicotinate and nicotinamide metabolism; Pinene, camphor and geraniol degradation; Nitrogen metabolism; Sulfur metabolism; Caprolactam degradation
